Lactobacillus casei strain B900021 (Tjmoutinho/Lactobacillus): Butanoate metabolism
Organism: Lacticaseibacillus casei
3 reactions and 4 genes.
The model file names no subsystems; reactions are grouped by the subsystem or pathway that their identifiers have in BiGG, VMH, KEGG or MetaCyc, so a group may be only a fragment of its pathway.

1. (R)-Acetoin racemase (rxn02115_c), EC 5.1.2.4
   ACTN <-> (S)-Acetoin  (cytosol)
   Genes: 1582__SBML_DOTPSBML_DOT__peg_._1770 or 1582__SBML_DOTPSBML_DOT__peg_._2270

2. rxn02527 (rxn02527_c), EC 1.1.1.-
   NADH + H+ + Butanal <-> NAD + n-Butanol  (cytosol)
   Genes: 1582__SBML_DOTPSBML_DOT__peg_._576

3. Acetoacetate:CoA ligase (AMP-forming) (rxn00988_c), EC 6.2.1.16
   ATP + CoA + Acetoacetate -> PPi + AMP + H+ + Acetoacetyl-CoA  (cytosol)
   Genes: 1582__SBML_DOTPSBML_DOT__peg_._3086

Genes: 1582__SBML_DOTPSBML_DOT__peg_._1770, 1582__SBML_DOTPSBML_DOT__peg_._2270, 1582__SBML_DOTPSBML_DOT__peg_._576, 1582__SBML_DOTPSBML_DOT__peg_._3086